One subsystem of Bacillus_subtilis_subsp._subtilis_str._168_SEED_model (yw595/SEED), a genome-scale metabolic model of Bacillus subtilis subsp. subtilis str. 168: 6 reactions and 5 genes.

1. ATP:glycerol 3-phosphotransferase, EC 2.7.1.30
   ATP + Glycerol <-> ADP + Glycerol-3-phosphate  (cytosol)
   Genes: peg.929

2. sn-Glycero-3-phosphoethanolamine glycerophosphohydrolase, EC 3.1.4.46
   H2O + Glycerophosphoethanolamine <-> Glycerol-3-phosphate + Aminoethanol  (cytosol)
   Genes: (peg.214) or (peg.962)

3. sn-Glycerol-3-phosphate:NAD+ 2-oxidoreductase, EC 1.1.1.8
   NAD + Glycerol-3-phosphate <-> NADH + H+ + Glycerone-phosphate  (cytosol)
   Genes: peg.2287

4. sn-Glycerol-3-phosphate:(acceptor) 2-oxidoreductase, EC 1.1.99.5
   FAD + Glycerol-3-phosphate <-> Glycerone-phosphate + FADH2  (cytosol)
   Genes: peg.930

5. sn-Glycerol-3-phosphate:NADP+ 2-oxidoreductase, EC 1.1.1.94
   NADP + Glycerol-3-phosphate <-> NADPH + H+ + Glycerone-phosphate  (cytosol)
   Genes: peg.2287

6. sn-Glycero-3-phosphocholine glycerophosphohydrolase, EC 3.1.4.46
   H2O + Glycerophosphocholine <-> Glycerol-3-phosphate + Choline  (cytosol)
   Genes: (peg.214) or (peg.962)

Genes: peg.929, peg.214, peg.962, peg.2287, peg.930

Subsystem: Glycerol and Glycerol-3-phosphate Uptake and Utilization